A KEGG organism pathway
Organism: Brevundimonas sp. LM2 (Prokaryotes > Bacteria > Alphaproteobacteria > Brevundimonas)
Projected from a reference pathway through KEGG orthologs, so not all of it need apply to this organism.

Reactions
Chloroacetic acid => Glycolate. Chloroacetic acid + H2O <=> Glycolate + Hydrochloric acid (R05287, EC 3.8.1.2). Catalysed by 2-haloacid dehalogenase: BZG35_05775.
trans-3-Chloro-2-propene-1-ol => trans-3-Chloroallyl aldehyde. trans-3-Chloro-2-propene-1-ol + NAD+ <=> trans-3-Chloroallyl aldehyde + NADH + H+ (R05233, EC 1.1.1.1). Catalysed by S-(hydroxymethyl)glutathione dehydrogenase / alcohol dehydrogenase: BZG35_04925.
cis-3-Chloro-2-propene-1-ol => cis-3-Chloroallyl aldehyde. cis-3-Chloro-2-propene-1-ol + NAD+ <=> cis-3-Chloroallyl aldehyde + NADH + H+ (R05234, EC 1.1.1.1). Catalysed by S-(hydroxymethyl)glutathione dehydrogenase / alcohol dehydrogenase: BZG35_04925.

Name of this pathway: Chloroalkane and chloroalkene degradation - Brevundimonas sp. LM2
KEGG pathway brl00625
Class: Metabolism > Xenobiotics biodegradation and metabolism
